AGORA2 Escherichia coli P0305260 4: Glutathione metabolism
Organism: Escherichia coli P0305260 4
8 reactions and 14 genes.

1. (5-Glutamyl)-peptide:amino-acid 5-glutamyltransferase, EC 2.3.2.2
   L-3-Cyanoalanine + L-glutamate + H+ ⇌ gamma-Glutamyl-beta-cyanoalanine + H2O  (cytosol)
   Genes: ECP03052604_RS18195
   MetaNetX MNXR74185

2. (5-Glutamyl)-peptide:amino-acid 5-glutamyltransferase, EC 2.3.2.2
   L-3-Cyanoalanine + L-glutamate + 2 H+ → gamma-Glutamyl-3-aminopropiononitrile + CO2 + H2O  (cytosol)
   Genes: ECP03052604_RS18195
   MetaNetX MNXR79647

3. Alanyl Aminopeptidase (Cys-Gly), EC 3.4.11.1, 3.4.11.2, 3.4.11.23, 3.4.13.-, 3.4.13.18
   L-cysteinylglycine + H2O → L-cysteine + Glycine  (cytosol)
   Genes: ECP03052604_RS00785 or (ECP03052604_RS23875 or ECP03052604_RS22970) or ECP03052604_RS12590 or ECP03052604_RS04745 or ECP03052604_RS19335 or ECP03052604_RS04190 or ECP03052604_RS13300 or (ECP03052604_RS04190 or ECP03052604_RS23350)
   Rhea 28786; KEGG R00899; MetaNetX MNXR95828

4. Gamma-Glutamylcysteine Synthetase, EC 6.3.2.2
   ATP + L-cysteine + L-glutamate → ADP + gamma-L-Glutamyl-L-cysteine + H+ + phosphate  (cytosol)
   Genes: ECP03052604_RS14015
   Rhea 13288; KEGG R00894; MetaNetX MNXR100074

5. Glutathione Synthetase, EC 6.3.2.3
   ATP + gamma-L-Glutamyl-L-cysteine + Glycine → ADP + Reduced glutathione + H+ + phosphate  (cytosol)
   Genes: ECP03052604_RS15580
   Rhea 13560; KEGG R00497; MetaNetX MNXR100450

6. Glutathione Peroxidase, EC 1.11.1.9
   2 Reduced glutathione + Hydrogen peroxide → Oxidized glutathione + 2 H2O  (cytosol)
   Genes: ECP03052604_RS08855
   MetaNetX MNXR2828

7. glutathione disulfide reductase, EC 1.8.1.7
   2 Reduced glutathione + NADP+ ⇌ Oxidized glutathione + H+ + NADPH  (cytosol)
   Genes: ECP03052604_RS18475
   MetaNetX MNXR2826

8. Gamma-glutamyltransferase, EC 2.3.2.2
   L-cysteinylglycine + L-glutamate → Reduced glutathione + H2O  (cytosol)
   Genes: ECP03052604_RS18195
   MetaNetX MNXR31648